Arginine and proline metabolism in Escherichia coli O104 H4 str Ec11 6006
Subsystem of AGORA2 Escherichia coli O104 H4 str Ec11 6006, a genome-scale metabolic model of Escherichia coli O104 H4 str Ec11 6006, version 2.01. It holds 44 reactions and 65 genes.

1. 1-Pyrroline-4-hydroxy-2-carboxylate aminohydrolase (decyclizing) (1P4H2CBXLAH), EC 3.5.4.22
   1-Pyrroline-4-hydroxy-2-carboxylate + H2O + H+ <=> 2,5-Dioxopentanoate + Ammonium  (cytosol)
   Genes: BAE67_RS17025

2. 5-deoxyadenosine nuclosidase (5DOAN)
   5-Deoxyadenosine + H2O => 5-deoxyribose + Adenine  (cytosol)

3. Trans-aconitate methyltransferase (ACONMT), EC 2.1.1.144
   trans-Aconitate + S-Adenosyl-L-methionine => E-3-carboxy-2-pentenedioate 6-methyl ester + S-Adenosyl-L-homocysteine  (cytosol)
   Genes: WP_001286556.1 or BAE67_RS23850

4. S-Adenosyl-L-methionine:[myelin-basic-protein]-arginine N-omega methyltransferase (MBPAOMT)
   S-Adenosyl-L-methionine + [Myeline basic protein] L-arginine <=> S-Adenosyl-L-homocysteine + H+ + [Myeline basic protein] N(omega)-methyl-L-arginine  (cytosol)
   Genes: WP_000096011.1

5. acetylornithine transaminase (ACOTA), EC 2.6.1.11
   N(2)-acetyl-L-ornithine + 2-Oxoglutarate <=> 2-acetamido-5-oxopentanoate + L-glutamate  (cytosol)
   Genes: 1240767.3.2444_7.peg

6. glutamate 5-kinase (GLU5K), EC 2.7.2.11
   ATP + L-glutamate => ADP + L-Glutamate 5-phosphate  (cytosol)
   Genes: 1240767.3.3240.peg

7. Glutamate-5-semialdehyde dehydrogenase, reversible (G5SDr), EC 1.2.1.41
   L-Glutamate 5-phosphate + H+ + NADPH <=> L-Glutamate 5-semialdehyde + NADP+ + phosphate  (cytosol)
   Genes: 1240767.3.3241.peg

8. ornithine transacetylase (ORNTAC), EC 2.3.1.35
   N(2)-acetyl-L-ornithine + L-glutamate <=> N-acetyl-L-glutamate(2-) + Ornithine  (cytosol)
   Genes: 1240767.3.2443.peg

9. acetylglutamate kinase (ACGK), EC 2.7.2.8
   N-acetyl-L-glutamate(2-) + ATP => N-acetyl-L-gamma-glutamyl phosphate(3-) + ADP  (cytosol)
   Genes: (WP_001295507.1 or BAE67_RS12250) or (BAE67_RS12250 or WP_001295507.1)

10. L-Arginine:glycine amidinotransferase (ARGAMDTR)
   4-Aminobutanoate + L-arginine <=> 4-Guanidinobutanoate + Ornithine  (cytosol)
   Genes: BAE67_RS14900 or WP_000130189.1 or BAE67_RS12190 or BAE67_RS19350 or BAE67_RS03585

11. 4-Guanidinobutanoate amidinohydrolase (4GBTAH)
   4-Guanidinobutanoate + H2O <=> 4-Aminobutanoate + Urea  (cytosol)
   Genes: WP_001295686.1 or BAE67_RS16660

12. Adenosylmethionine Decarboxylase (ADMDC), EC 4.1.1.50
   S-Adenosyl-L-methionine + H+ => S-Adenosylmethioninamine + CO2  (cytosol)
   Genes: BAE67_RS15460

13. allophanate hydrolase (ALPHNH), EC 3.5.1.54
   Allophanate + H2O + 3 H+ => 2 CO2 + 2 Ammonium  (cytosol)
   Genes: BAE67_RS18430 and BAE67_RS18425

14. amidase (AMID), EC 3.5.1.4
   4-Guanidinobutanamide + H2O => 4-Guanidinobutanoate + Ammonium  (cytosol)
   Genes: BAE67_RS16080

15. amidase (AMID2), EC 3.5.1.4
   H2O + 2-Phenylacetamide => Ammonium + phenylacetate  (cytosol)
   Genes: BAE67_RS16080

16. amidase (AMID4), EC 3.5.1.4
   Acetamide + H2O => Acetate + Ammonium  (cytosol)
   Genes: BAE67_RS16080

17. amidase (AMID5), EC 3.5.1.4
   Acrylamide + H2O => acrylate + Ammonium  (cytosol)
   Genes: BAE67_RS16080

18. arginine decarboxylase (ARGDC), EC 4.1.1.19
   L-arginine + H+ => agmatinium(2+) + CO2  (cytosol)
   Genes: BAE67_RS13040 or BAE67_RS06045 or (WP_001295380.1 or WP_000978647.1)

19. agmatinase (AGMT), EC 3.5.3.11
   agmatinium(2+) + H2O => Putrescine + Urea  (cytosol)
   Genes: BAE67_RS06035 or WP_000105559.1

20. Spermidine:putrescine 4-aminobutyltransferase (PSCNABT)
   Putrescine + Spermidine <=> trimethylenediaminium + Homospermidine  (cytosol)
   Genes: BAE67_RS12145 or WP_001297633.1

21. Putrescine:putrescine 4-aminobutyltransferase (ammonia-forming) (PTRCABT)
   2 Putrescine <=> Homospermidine + Ammonium  (cytosol)
   Genes: BAE67_RS12145 or WP_001297633.1

22. Putrescine Transaminase (PTRCTA), EC 2.6.1.29
   2-Oxoglutarate + Putrescine => 4-Aminobutanal + L-glutamate  (cytosol)
   Genes: WP_001297164.1 or BAE67_RS07230

23. Arginine racemase (ARGR)
   L-arginine <=> D-arginine  (cytosol)
   Genes: BAE67_RS02890 or BAE67_RS11635

24. Arginine succinyltransferase (AST), EC 2.3.1.109
   L-arginine + Succinyl-CoA => CoA + H+ + N2-Succinyl-L-arginine  (cytosol)
   Genes: BAE67_RS25525 or WP_000989416.1

25. Succinylarginine dihydrolase (SADH), EC 2.6.1.69
   2 H2O + 2 H+ + N2-Succinyl-L-arginine => CO2 + 2 Ammonium + N2-Succinyl-L-ornithine  (cytosol)
   Genes: BAE67_RS25515 or WP_000995007.1

26. Succinylornithine transaminase (SOTA), EC 2.6.1.81
   2-Oxoglutarate + N2-Succinyl-L-ornithine => L-glutamate + N2-Succinyl-L-glutamate 5-semialdehyde  (cytosol)
   Genes: BAE67_RS25530

27. Succinylglutamic semialdehyde dehydrogenase (SGSAD), EC 1.2.1.71
   H2O + NAD+ + N2-Succinyl-L-glutamate 5-semialdehyde => 2 H+ + NADH + N2-Succinyl-L-glutamate  (cytosol)
   Genes: BAE67_RS25520

28. Succinylglutamate desuccinylase (SGDS), EC 3.5.1.96
   H2O + N2-Succinyl-L-glutamate => L-glutamate + Succinate  (cytosol)
   Genes: (BAE67_RS25510 or WP_000368485.1) or (BAE67_RS25510 or WP_000368485.1)

29. Carbamate kinase (CBMK)
   ATP + CO2 + Ammonium => ADP + Carbamoyl phosphate + 2 H+  (cytosol)
   Genes: BAE67_RS16570 or WP_000661649.1 or BAE67_RS17575 or WP_000855388.1

30. N-acetylornithine carbamoyltransferase (ACOCT), EC 2.1.3.9
   N(2)-acetyl-L-ornithine + Carbamoyl phosphate => N-Acetyl-L-citrulline + phosphate  (cytosol)
   Genes: WP_000087298.1 or BAE67_RS03590 or WP_000098614.1 or BAE67_RS06025

31. Creatinine iminohydrolase (CRTNIH)
   creatinine + H2O + H+ <=> N-Methylhydantoin + Ammonium  (cytosol)
   Genes: WP_001176295.1 or BAE67_RS22770

32. L-Erythro-4-Hydroxyglutamate:2-Oxoglutarate Aminotransferase (EHGLAT), EC 2.6.1.1
   2-Oxoglutarate + erythro-4-hydroxy-L-glutamate(1-) => 4-hydroxy-2-oxoglutarate(2-) + L-glutamate  (cytosol)
   Genes: BAE67_RS19880 or WP_000462687.1

33. 2-dehydro-3-deoxy-phosphogluconate aldolase (DDPGA), EC 4.1.2.14
   4-hydroxy-2-oxoglutarate(2-) <=> glyoxylate + Pyruvate  (cytosol)
   Genes: (BAE67_RS26090 and BAE67_RS26090) or BAE67_RS26090

34. gamma-glutamyl-gamma aminobutyric acid dehydrogenase (GGGABADr), EC 1.2.1.-
   gamma-glutamyl-gamma-butyraldehyde + H2O + NADP+ <=> gamma-glutamyl-gamma aminobutyric acid + 2 H+ + NADPH  (cytosol)
   Genes: BAE67_RS22905 or (BAE67_RS08995 or WP_000799956.1 or WP_001289162.1)

35. Gamma-glutamyl-gamma aminobutyric acid dehydrogenase, NAD (GGGABARr), EC 1.2.1.-
   gamma-glutamyl-gamma-butyraldehyde + H2O + NAD+ <=> gamma-glutamyl-gamma aminobutyric acid + 2 H+ + NADH  (cytosol)
   Genes: BAE67_RS22905 or (WP_001289162.1 or WP_000799956.1 or BAE67_RS08995)

36. methylthioadenosine nucleosidase (MTAN), EC 3.2.2.16
   5-Methylthioadenosine + H2O => 5-Methylthio-D-ribose + Adenine  (cytosol)
   Genes: BAE67_RS15660 and BAE67_RS15660

37. L-ProlineNADP+ 5-oxidoreductase (P5CRyr), EC 1.5.1.2
   NADP+ + L-proline <=> 1-Pyrroline-5-carboxylate + 2 H+ + NADPH  (cytosol)
   Genes: BAE67_RS16880 or WP_001295331.1

38. L-ProlineNAD+ 5-Oxidoreductase (PRO1x), EC 1.5.1.2, 1.5.99.8
   NAD+ + L-proline => 1-Pyrroline-5-carboxylate + 2 H+ + NADH  (cytosol)
   Genes: WP_001295331.1 or BAE67_RS16880

39. Proline Dehydrogenase (PROD2), EC 1.5.-.-, 1.5.99.8
   FAD + L-proline => 1-Pyrroline-5-carboxylate + FADH2 + H+  (cytosol)
   Genes: BAE67_RS20700

40. Proline dehydrogenase (trans-4-Hydroxy-L-proline) (PROD3), EC 1.5.99.8
   trans-4-hydroxy-L-proline + FAD <=> L-1-Pyrroline-3-hydroxy-5-carboxylate + FADH2 + H+  (cytosol)
   Genes: BAE67_RS20700

41. Glutathionylspermidine amidase (GSPMDA), EC 3.5.1.78
   Glutathionylspermidine + H2O => Reduced glutathione + Spermidine  (cytosol)
   Genes: BAE67_RS06810

42. Glutathionylspermidine synthetase (GSPMDS), EC 6.3.1.8
   ATP + Reduced glutathione + Spermidine => ADP + Glutathionylspermidine + H+ + phosphate  (cytosol)
   Genes: BAE67_RS06810

43. Spermidine acetyltransferase (SPMDAT1), EC 2.3.1.57
   Acetyl-CoA + Spermidine => N(1)-acetylspermidinium(2+) + CoA + H+  (cytosol)
   Genes: BAE67_RS24040 or WP_001138584.1

44. Spermidine acetyltransferase (N8) (SPMDAT2), EC 2.3.1.57, 2.6.1.29
   Acetyl-CoA + Spermidine => CoA + H+ + N(8)-acetylspermidinium(2+)  (cytosol)
   Genes: WP_001138584.1 or BAE67_RS24040

Genes: BAE67_RS17025, WP_001295686.1, BAE67_RS16660, WP_001295507.1, BAE67_RS12250, WP_000087298.1, BAE67_RS03590, WP_000098614.1, BAE67_RS06025, WP_001286556.1, BAE67_RS23850, 1240767.3.2444_7.peg, BAE67_RS15460, BAE67_RS06035, WP_000105559.1, BAE67_RS18430, BAE67_RS18425, BAE67_RS16080, BAE67_RS14900, WP_000130189.1, BAE67_RS12190, BAE67_RS19350, BAE67_RS03585, BAE67_RS13040, BAE67_RS06045, WP_001295380.1, WP_000978647.1, BAE67_RS02890, BAE67_RS11635, BAE67_RS25525, WP_000989416.1, BAE67_RS16570, WP_000661649.1, BAE67_RS17575, WP_000855388.1, WP_001176295.1, BAE67_RS22770, BAE67_RS26090, BAE67_RS19880, WP_000462687.1, 1240767.3.3241.peg, BAE67_RS22905, BAE67_RS08995, WP_000799956.1, WP_001289162.1, 1240767.3.3240.peg, BAE67_RS06810, WP_000096011.1, BAE67_RS15660, 1240767.3.2443.peg, BAE67_RS16880, WP_001295331.1, BAE67_RS20700, BAE67_RS12145, WP_001297633.1, WP_001297164.1, BAE67_RS07230, BAE67_RS25515, WP_000995007.1, BAE67_RS25510, WP_000368485.1, BAE67_RS25520, BAE67_RS25530, BAE67_RS24040, WP_001138584.1